EMBL GEMs Pseudomonas massiliensis CB1: Tyrosine metabolism
Organism: Pseudomonas massiliensis CB1
6 reactions and 6 genes.
The model file names no subsystems; reactions are grouped by the subsystem or pathway that their identifiers have in BiGG, VMH, KEGG or MetaCyc, so a group may be only a fragment of its pathway.

reaction | equation | compartment | EC | gene rule | PMID
4 Hydroxyphenylpyruvateoxygen oxidoreductase | 3-(4-Hydroxyphenyl)pyruvate + O2 => CO2 + Homogentisate | cytosol | 1.13.11.27 | WP_040263369.1 | -
Homogentisateoxygen 1 2 oxidoreductase  decyclizing | O2 + Homogentisate => H+ + 4 Maleylacetoacetate | cytosol | 1.13.11.5 | WP_040261286.1 | -
Maleylacetoacetate isomerase | 4 Maleylacetoacetate => 4 Fumarylacetoacetate | cytosol | 5.2.1.2 | WP_040261284.1 | -
Fumarylacetoacetase | H2O + 4 Fumarylacetoacetate => Acetoacetate + Fumarate + H+ | cytosol | 3.7.1.2 | WP_040261285.1 | -
5 carboxymethyl 2 hydroxymuconate delta isomerase | 5-Carboxymethyl-2-hydroxymuconate => 5-Carboxy-2-oxohept-3-enedioate | cytosol | 5.3.3.10 | - | -
2-hydroxyhepta-2,4-diene-1,7-dioate isomerase | 2-Hydroxyhepta-2-4-dienedioate <=> 2-Oxohept-3-ene-1,7-dioate | cytosol | - | WP_040259501.1 or WP_040262562.1 | -